A KEGG organism pathway
Organism: Bdellovibrio sp. NC01 (Prokaryotes > Bacteria > Bdellovibrionota > Bdellovibrio)
Genes are placed on KEGG's reference pathway by orthology. The organism may not use every step.

Genes
  DOE51_08965: Ku protein [K10979]
  ligD (DOE51_08960): DNA ligase D [K01971; EC 6.5.1.1]

Name of this pathway: Non-homologous end-joining - Bdellovibrio sp. NC01
KEGG pathway bdc03450
Class: Genetic Information Processing > Replication and repair

Nonhomologous end joining (NHEJ) eliminates DNA double-strand breaks (DSBs) by direct ligation. NHEJ involves binding of the KU heterodimer to double-stranded DNA ends, recruitment of DNA-PKcs (MRX complex in yeast), processing of ends, and recruitment of the DNA ligase IV (LIG4)-XRCC4 complex, which brings about ligation. A recent study shows that bacteria accomplish NHEJ using just two proteins (Ku and DNA ligase), whereas eukaryotes require many factors. NHEJ repairs DSBs at all stages of the cell cycle, bringing about the ligation of two DNA DSBs without the need for sequence homology, and so is error-prone.
